Membrane Lipid Metabolism in Pantoea dispersa
Subsystem of Pantoea.dispersa_21_model (LanCong07/maize), a genome-scale metabolic model of Pantoea dispersa. It holds 39 reactions and 3 genes.
The model file names no subsystems; reactions are grouped by the subsystem or pathway that their identifiers have in BiGG, VMH, KEGG or MetaCyc, so a group may be only a fragment of its pathway.

1. Acyl-CoA dehydrogenase (butanoyl-CoA) (ACOAD1f), EC 1.3.3.6, 1.3.8.1, 1.3.8.7, 1.3.99.-, 1.3.99.3
   Butanoyl-CoA + FAD → Crotonoyl-CoA + FADH2  (cytosol)
   Genes: bin2_fa_1

2. 3-hydroxyacyl-CoA dehydratase (3-hydroxybutanoyl-CoA) (ECOAH1), EC 4.2.1.150, 4.2.1.17, 4.2.1.55
   (S)-3-Hydroxybutanoyl-CoA ⇌ Crotonoyl-CoA + H2O  (cytosol)
   Genes: bin2_fa_76

3. Acyl-CoA dehydrogenase (hexanoyl-CoA) (ACOAD2f), EC 1.3.99.3
   FAD + Hexanoyl-CoA (n-C6:0CoA) ⇌ FADH2 + Trans-Hex-2-enoyl-CoA  (cytosol)
   Genes: bin2_fa_1

4. 3-hydroxyacyl-CoA dehydratase (3-hydroxyhexanoyl-CoA) (ECOAH2), EC 4.2.1.17, 4.2.1.74
   (S)-3-Hydroxyhexanoyl-CoA ⇌ H2O + Trans-Hex-2-enoyl-CoA  (cytosol)
   Genes: bin2_fa_76

5. Acyl-CoA dehydrogenase (octanoyl-CoA) (ACOAD3f), EC 1.3.3.6, 1.3.8.7, 1.3.8.8, 1.3.99.-, 1.3.99.3
   FAD + Octanoyl-CoA (n-C8:0CoA) ⇌ FADH2 + Trans-Oct-2-enoyl-CoA  (cytosol)
   Genes: bin2_fa_1

6. 3-hydroxyacyl-CoA dehydratase (3-hydroxyoctanoyl-CoA) (ECOAH3), EC 4.2.1.17, 4.2.1.74
   (S)-3-Hydroxyoctanoyl-CoA ⇌ H2O + Trans-Oct-2-enoyl-CoA  (cytosol)
   Genes: bin2_fa_76

7. Acyl-CoA dehydrogenase (decanoyl-CoA) (ACOAD4f), EC 1.3.99.3
   Decanoyl-CoA (n-C10:0CoA) + FAD ⇌ Trans-Dec-2-enoyl-CoA + FADH2  (cytosol)
   Genes: bin2_fa_1

8. 3-hydroxyacyl-CoA dehydratase (3-hydroxydecanoyl-CoA) (ECOAH4), EC 4.2.1.17, 4.2.1.74
   (S)-3-Hydroxydecanoyl-CoA ⇌ Trans-Dec-2-enoyl-CoA + H2O  (cytosol)
   Genes: bin2_fa_76

9. Acyl-CoA dehydrogenase (hexadecanoyl-CoA) (ACOAD7f), EC 1.3.3.6, 1.3.8.7, 1.3.8.8, 1.3.8.9, 1.3.99.-, 1.3.99.3
   FAD + Palmitoyl-CoA (n-C16:0CoA) ⇌ FADH2 + Trans-Hexadec-2-enoyl-CoA  (cytosol)
   Genes: bin2_fa_1

10. 3-hydroxyacyl-CoA dehydratase (3-hydroxyhexadecanoyl-CoA) (ECOAH7), EC 4.2.1.17, 4.2.1.74
   (S)-3-Hydroxyhexadecanoyl-CoA ⇌ H2O + Trans-Hexadec-2-enoyl-CoA  (cytosol)
   Genes: bin2_fa_76

11. Acyl-CoA dehydrogenase (octadecanoyl-CoA) (ACOAD8f)
   FAD + Stearoyl-CoA (n-C18:0CoA) ⇌ FADH2 + Trans-Octadec-2-enoyl-CoA  (cytosol)
   Genes: bin2_fa_1

12. 3-hydroxyacyl-CoA dehydratase (3-hydroxyoctadecanoyl-CoA) (ECOAH8), EC 4.2.1.134, 4.2.1.17
   (S)-3-Hydroxyoctadecanoyl-CoA ⇌ H2O + Trans-Octadec-2-enoyl-CoA  (cytosol)
   Genes: bin2_fa_76

13. 3-ketoacyl-CoA thiolase (ACACT12)
   3-Oxohexadecanoyl-CoA + CoA → Acetyl-CoA + Tetradecanoyl-CoA (n-C14:0CoA)  (cytosol)

14. Acetyl-CoA C-acetyltransferase (ACACT1r), EC 2.3.1.9
   2 Acetyl-CoA ⇌ Acetoacetyl-CoA + CoA  (cytosol)

15. 3-hydroxyacyl-CoA dehydrogenase (acetoacetyl-CoA) (HACD1), EC 1.1.1.35
   Acetoacetyl-CoA + H+ + NADH ⇌ (S)-3-Hydroxybutanoyl-CoA + NAD+  (cytosol)
   Genes: bin2_fa_76

16. 3-hydroxyacyl-CoA dehydrogenase (acetoacetyl-CoA) (HACD1i), EC 1.1.1.35
   (S)-3-Hydroxybutanoyl-CoA + NAD+ → Acetoacetyl-CoA + H+ + NADH  (cytosol)
   Genes: bin2_fa_76

17. Acetyl-CoA C-acyltransferase (butanoyl-CoA) (r) (ACACT2r), EC 2.3.1.16, 2.3.1.9
   Acetyl-CoA + Butanoyl-CoA ⇌ 3-Oxohexanoyl-CoA + CoA  (cytosol)

18. 3-hydroxyacyl-CoA dehydrogenase (3-oxohexanoyl-CoA) (HACD2), EC 1.1.1.211, 1.1.1.35
   3-Oxohexanoyl-CoA + H+ + NADH ⇌ (S)-3-Hydroxyhexanoyl-CoA + NAD+  (cytosol)
   Genes: bin2_fa_76

19. 3-hydroxyacyl-CoA dehydrogenase (3-oxohexanoyl-CoA) (HACD2i), EC 1.1.1.211, 1.1.1.35
   (S)-3-Hydroxyhexanoyl-CoA + NAD+ → 3-Oxohexanoyl-CoA + H+ + NADH  (cytosol)
   Genes: bin2_fa_76

20. Acetyl-CoA C-acyltransferase (octanoyl-CoA) (r) (ACACT4r), EC 2.3.1.16, 2.3.1.9
   Acetyl-CoA + Octanoyl-CoA (n-C8:0CoA) ⇌ 3-Oxodecanoyl-CoA + CoA  (cytosol)

21. 3-hydroxyacyl-CoA dehydrogenase (3-oxodecanoyl-CoA) (HACD4), EC 1.1.1.211, 1.1.1.35
   3-Oxodecanoyl-CoA + H+ + NADH ⇌ (S)-3-Hydroxydecanoyl-CoA + NAD+  (cytosol)
   Genes: bin2_fa_76

22. 3-hydroxyacyl-CoA dehydrogenase (3-oxodecanoyl-CoA) (HACD4i), EC 1.1.1.211, 1.1.1.35
   (S)-3-Hydroxydecanoyl-CoA + NAD+ → 3-Oxodecanoyl-CoA + H+ + NADH  (cytosol)
   Genes: bin2_fa_76

23. Acetyl-CoA C-acyltransferase (decanoyl-CoA) (r) (ACACT5r), EC 2.3.1.9
   Acetyl-CoA + Decanoyl-CoA (n-C10:0CoA) ⇌ 3-Oxododecanoyl-CoA + CoA  (cytosol)

24. 3-hydroxyacyl-CoA dehydrogenase (3-oxododecanoyl-CoA) (HACD5), EC 1.1.1.211, 1.1.1.35
   3-Oxododecanoyl-CoA + H+ + NADH ⇌ (S)-3-Hydroxydodecanoyl-CoA + NAD+  (cytosol)
   Genes: bin2_fa_76

25. 3-hydroxyacyl-CoA dehydratase (3-hydroxydodecanoyl-CoA) (ECOAH5), EC 4.2.1.17, 4.2.1.74
   (S)-3-Hydroxydodecanoyl-CoA ⇌ Trans-Dodec-2-enoyl-CoA + H2O  (cytosol)
   Genes: bin2_fa_76

26. Acyl-CoA dehydrogenase (dodecanoyl-CoA) (ACOAD5f), EC 1.3.3.6, 1.3.8.7, 1.3.8.8, 1.3.99.-, 1.3.99.3
   Dodecanoyl-CoA (n-C12:0CoA) + FAD ⇌ Trans-Dodec-2-enoyl-CoA + FADH2  (cytosol)
   Genes: bin2_fa_1

27. 3-hydroxyacyl-CoA dehydrogenase (3-oxododecanoyl-CoA) (HACD5i), EC 1.1.1.211, 1.1.1.35
   (S)-3-Hydroxydodecanoyl-CoA + NAD+ → 3-Oxododecanoyl-CoA + H+ + NADH  (cytosol)
   Genes: bin2_fa_76

28. Acetyl-CoA carboxylase (ACCOAC), EC 6.4.1.2
   Acetyl-CoA + ATP + Bicarbonate → ADP + H+ + Malonyl CoA + Phosphate  (cytosol)
   Genes: bin2_fa_24

29. Acyl-CoA dehydrogenase (tetradecanoyl-CoA) (ACOAD6f), EC 1.3.3.6, 1.3.8.7, 1.3.8.8, 1.3.8.9, 1.3.99.-, 1.3.99.3
   FAD + Tetradecanoyl-CoA (n-C14:0CoA) ⇌ FADH2 + Trans-Tetradec-2-enoyl-CoA  (cytosol)
   Genes: bin2_fa_1

30. 3-hydroxyacyl-CoA dehydratase (3-hydroxytetradecanoyl-CoA) (ECOAH6), EC 4.2.1.17, 4.2.1.74
   (S)-3-Hydroxytetradecanoyl-CoA ⇌ H2O + Trans-Tetradec-2-enoyl-CoA  (cytosol)
   Genes: bin2_fa_76

31. 3-ketoacyl-CoA thiolase (ACACT9)
   3-Oxotetradecanoyl-CoA + CoA → Acetyl-CoA + Dodecanoyl-CoA (n-C12:0CoA)  (cytosol)

32. 3-hydroxyacyl-CoA dehydrogenase (3-oxooctanoyl-CoA) (HACD3), EC 1.1.1.211, 1.1.1.35
   3-Oxooctanoyl-CoA + H+ + NADH ⇌ (S)-3-Hydroxyoctanoyl-CoA + NAD+  (cytosol)
   Genes: bin2_fa_76

33. 3-hydroxyacyl-CoA dehydrogenase (3-oxooctanoyl-CoA) (HACD3i), EC 1.1.1.211, 1.1.1.35
   (S)-3-Hydroxyoctanoyl-CoA + NAD+ → 3-Oxooctanoyl-CoA + H+ + NADH  (cytosol)
   Genes: bin2_fa_76

34. 3-hydroxyacyl-CoA dehydrogenase (3-oxotetradecanoyl-CoA) (HACD6), EC 1.1.1.211, 1.1.1.35
   3-Oxotetradecanoyl-CoA + H+ + NADH ⇌ (S)-3-Hydroxytetradecanoyl-CoA + NAD+  (cytosol)
   Genes: bin2_fa_76

35. 3-hydroxyacyl-CoA dehydrogenase (3-oxotetradecanoyl-CoA) (HACD6i), EC 1.1.1.211, 1.1.1.35
   (S)-3-Hydroxytetradecanoyl-CoA + NAD+ → 3-Oxotetradecanoyl-CoA + H+ + NADH  (cytosol)
   Genes: bin2_fa_76

36. 3-hydroxyacyl-CoA dehydrogenase (3-oxohexadecanoyl-CoA) (HACD7), EC 1.1.1.211, 1.1.1.35
   3-Oxohexadecanoyl-CoA + H+ + NADH ⇌ (S)-3-Hydroxyhexadecanoyl-CoA + NAD+  (cytosol)
   Genes: bin2_fa_76

37. 3-hydroxyacyl-CoA dehydrogenase (3-oxohexadecanoyl-CoA) (HACD7i), EC 1.1.1.211, 1.1.1.35
   (S)-3-Hydroxyhexadecanoyl-CoA + NAD+ → 3-Oxohexadecanoyl-CoA + H+ + NADH  (cytosol)
   Genes: bin2_fa_76

38. 3-hydroxyacyl-CoA dehydrogenase (3-oxooctadecanoyl-CoA), peroxisomal (HACD8), EC 1.1.1.35
   3-Oxooctadecanoyl-CoA + H+ + NADH ⇌ (S)-3-Hydroxyoctadecanoyl-CoA + NAD+  (cytosol)
   Genes: bin2_fa_76

39. 3-hydroxyacyl-CoA dehydrogenase (3-oxooctadecanoyl-CoA) (HACD8i), EC 1.1.1.35
   (S)-3-Hydroxyoctadecanoyl-CoA + NAD+ → 3-Oxooctadecanoyl-CoA + H+ + NADH  (cytosol)
   Genes: bin2_fa_76